Glycolysis/gluconeogenesis in Enterococcus faecium VAN 219
Subsystem of AGORA2 Enterococcus faecium VAN 219, a genome-scale metabolic model of Enterococcus faecium VAN 219, version 2.01. It holds 29 reactions and 43 genes.

- H2O + Salicin 6-phosphate => 2-(Hydroxymethyl)phenol + D-Glucose 6-phosphate in the cytosol. 6-phospho-beta-glucosidase (EC 3.2.1.86), encoded by SKQ_RS04705 or SKQ_RS08660 or SKQ_RS09855 or SKQ_RS15840 or SKQ_RS04720 or SKQ_RS10380 or SKQ_RS06775 or SKQ_RS09850.
- D-Glucose 6-phosphate <=> beta-D-glucose 6-phosphate in the cytosol. alpha-D-Glucose 6-phosphate ketol-isomerase (EC 5.3.1.9), encoded by SKQ_RS10555.
- beta-D-glucose 6-phosphate <=> D-Fructose 6-phosphate in the cytosol. beta-D-Glucose 6-phosphate ketol-isomerase (EC 5.3.1.9), encoded by SKQ_RS10555.
- ATP + D-Fructose 6-phosphate => ADP + D-Fructose 1,6-bisphosphate + H+ in the cytosol. Phosphofructokinase (EC 2.7.1.11), encoded by 1157466.3.2314_22.peg.
- D-Fructose 1,6-bisphosphate <=> Dihydroxyacetone phosphate + Glyceraldehyde 3-phosphate in the cytosol. Fructose-Bisphosphate Aldolase (EC 4.1.2.13), encoded by 1157466.3.2516_5.peg or 1157466.3.318_5.peg.
- Dihydroxyacetone phosphate <=> Glyceraldehyde 3-phosphate in the cytosol. Triose-Phosphate Isomerase (EC 5.3.1.1), encoded by 1157466.3.1242_45.peg.
- Glyceraldehyde 3-phosphate + NAD+ + phosphate <=> 3-Phospho-D-glyceroyl phosphate + H+ + NADH in the cytosol. Glyceraldehyde-3-Phosphate Dehydrogenase (EC 1.2.1.12, 1.2.1.59), encoded by 1157466.3.1240_11.peg or 1157466.3.1992_11.peg.
- 3-Phospho-D-glycerate + ATP <=> 3-Phospho-D-glyceroyl phosphate + ADP in the cytosol. Phosphoglycerate Kinase (EC 2.7.2.3), encoded by 1157466.3.1241_30.peg.
- D-Fructose 1,6-bisphosphate + H2O => D-Fructose 6-phosphate + phosphate in the cytosol. Fructose-Bisphosphatase (EC 3.1.3.11), encoded by 1157466.3.1209_9.peg.
- D-Glucose 6-phosphate <=> D-Fructose 6-phosphate in the cytosol. Glucose-6-Phosphate Isomerase (EC 5.3.1.9), encoded by 1157466.3.1460_27.peg.
- beta D-Glucose 1-phosphate <=> beta-D-glucose 6-phosphate in the cytosol. phosphoglucomutase (EC 5.4.2.2), encoded by SKQ_RS07320 or SKQ_RS04895 or SKQ_RS08795 or SKQ_RS15745.
- D-Glucose 1-phosphate <=> D-Glucose 6-phosphate in the cytosol. Phosphoglucomutase (EC 5.4.2.2, 5.4.2.5, 5.4.2.8), encoded by SKQ_RS09865.
- H2O + Salicin 6-phosphate => 2-(Hydroxymethyl)phenol + beta-D-glucose 6-phosphate in the cytosol. Salicin 6 phosphate glucohydrolase (EC 3.2.1.86), encoded by SKQ_RS06775 or SKQ_RS09850 or SKQ_RS09855 or SKQ_RS08660 or SKQ_RS04705 or SKQ_RS15840 or SKQ_RS10380 or SKQ_RS04720.
- Arbutin 6-phosphate + H2O => D-Glucose 6-phosphate + Hydroquinone in the cytosol. Arbutin 6-phosphate glucohydrolase (EC 3.2.1.86), encoded by SKQ_RS04720 or SKQ_RS10380 or SKQ_RS15840 or SKQ_RS04705 or SKQ_RS08660 or SKQ_RS09855 or SKQ_RS09850 or SKQ_RS06775.
- Arbutin 6-phosphate + H2O => beta-D-glucose 6-phosphate + Hydroquinone in the cytosol. Arbutin 6-phosphate glucohydrolase (EC 3.2.1.86), encoded by SKQ_RS15840 or SKQ_RS04720 or SKQ_RS10380 or SKQ_RS08660 or SKQ_RS04705 or SKQ_RS09855 or SKQ_RS09850 or SKQ_RS06775.
- Acetate + ATP + CoA => Acetyl-CoA + AMP + Diphosphate in the cytosol. Acetyl Coenzyme A Synthetase (EC 6.2.1.1), no gene assigned.
- S-Acetyldihydrolipoamide + CoA <=> Acetyl-CoA + dihydrolipoamide in the cytosol. pyruvate dehydrogenase (dihydrolipoamide) reversible (EC 2.3.1.12), encoded by SKQ_RS13425.
- dihydrolipoamide + NAD+ => H+ + lipoamide + NADH in the cytosol. pyruvate dehydrogenase (dihydrolipoamide dehydrogenase) (EC 1.8.1.4), encoded by SKQ_RS13420 or SKQ_RS08220.
- Ethanol + NAD+ <=> Acetaldehyde + H+ + NADH in the cytosol. alcohol dehydrogenase (ethanol) (EC 1.1.1.1, 1.1.1.71), encoded by SKQ_RS04190 or SKQ_RS06750.
- 6-Phospho-beta-D-glucosyl-(1,4)-D-glucose + H2O => D-Glucose 6-phosphate + D-glucose in the cytosol. 6-phospho-beta-glucosidase (EC 3.2.1.86), encoded by SKQ_RS04720 or SKQ_RS10380 or SKQ_RS15840 or SKQ_RS08660 or SKQ_RS04705 or SKQ_RS09855 or SKQ_RS09850 or SKQ_RS06775.
- beta D-glucose <=> D-glucose in the cytosol. aldose 1-epimerase (glucose), reversible (EC 5.1.3.3), encoded by SKQ_RS08115 or SKQ_RS04890 or SKQ_RS05045.
- ATP + D-glucose => ADP + D-Glucose 6-phosphate + H+ in the cytosol. Hexokinase (D-Glucose:ATP) (EC 2.7.1.1, 2.7.1.2), encoded by SKQ_RS10675.
- D-Glycerate 2-phosphate <=> H2O + Phosphoenolpyruvate in the cytosol. Enolase (EC 4.2.1.11), encoded by 1157466.3.1243_3.peg.
- ADP + H+ + Phosphoenolpyruvate => ATP + Pyruvate in the cytosol. Pyruvate Kinase (EC 2.7.1.40), encoded by 1157466.3.2313_36.peg.
- L-lactate + NAD+ <=> H+ + NADH + Pyruvate in the cytosol. L-Lactate Dehydrogenase (EC 1.1.1.27), encoded by SKQ_RS07830 or SKQ_RS12715.
- ATP + D-Fructose 1-phosphate => ADP + D-Fructose 1,6-bisphosphate + H+ in the cytosol. fructose-1-phosphate kinase (EC 2.7.1.56), encoded by (SKQ_RS14255 or SKQ_RS10025 or SKQ_RS11120) and (SKQ_RS10025 or SKQ_RS14255).
- ATP + beta D-glucose => ADP + beta-D-glucose 6-phosphate + H+ in the cytosol. ATPD-glucose 6-phosphotransferase (EC 2.7.1.1), encoded by SKQ_RS10675.
- ATP + D-Tagatose 6-phosphate => ADP + H+ + D-Tagatose 1,6-biphosphate in the cytosol. Phosphofructokinase (EC 2.7.1.11), encoded by ((SKQ_RS10025 or SKQ_RS11120 or SKQ_RS14255) and (SKQ_RS10025 or SKQ_RS14255)) or SKQ_RS14660.
- D-Glycerate 2-phosphate <=> 3-Phospho-D-glycerate in the cytosol. Phosphoglycerate Mutase (EC 5.4.2.1, 5.4.2.11, 5.4.2.12), encoded by 1157466.3.1108_33.peg or 1157466.3.1613_33.peg or 1157466.3.66_33.peg.